Cell wall biosynthesis in Gordonia terrae C-6
Subsystem of AGORA 1.03 Gordonia terrae C-6, a genome-scale metabolic model of Gordonia terrae C-6. It holds 44 reactions and 27 genes.

- CMP + 2 H+ + Plasmenylethanolamine ⇌ 1-Alkenyl-2-acylglycerol + CDP-ethanolamine(1-) in the cytosol. R07384, encoded by g.31992.CDS.3054.
- Ethanolamine → acetaldehyde + Ammonium in the cytosol. Ethanolamine ammonia-lyase (EC 4.3.1.7), encoded by ((g.31992.CDS.1976)) or ((g.31992.CDS.1293)) or ((g.31992.CDS.3535)).
- Ethanolamine + phosphate → (2-Aminoethyl)phosphonate + Hydrogen peroxide in the cytosol. Ethanolamine phosphorylase, encoded by g.31992.CDS.124 or g.31992.CDS.1882 or g.31992.CDS.3207.
- Acetyl-CoA + D-Glucosamine 1-phosphate → N-Acetyl-D-glucosamine 1-phosphate + CoA + H+ in the cytosol. glucosamine-1-phosphate N-acetyltransferase (EC 2.3.1.157, 2.3.1.4), encoded by 1316928.3.peg.3947.
- ATP + Ammonium + Undecaprenyl-diphospho-N-acetylmuramoyl-(N-acetylglucosamine)-L-alanyl-D-glutamyl-L-lysyl-D-alanyl-D-alanine → ADP + H+ + phosphate + Undecaprenyl-diphospho-N-acetylmuramoyl-(N-acetylglucosamine)-L-alanyl-D-glutaminyl-L-lysyl-D-alanyl-D-alanine in the cytosol. glutamine synthetase (uaaAgld) (EC 6.3.1.2), encoded by g.31992.CDS.445 or g.31992.CDS.3244 or g.31992.CDS.490.
- Glycerol 3-phosphate + fa6coa,Iso-C16:0 CoA Isohexadecanoyl-CoA ⇌ 1-hexadecanoyl-sn-glycerol 3-phosphate + CoA in the cytosol. Hexadecanoyl(palmitoyl)-glycerol-3-phosphate O-acyltransferase, encoded by g.31992.CDS.4013.
- D-Glucosamine 1-phosphate ⇌ D-Glucosamine 6-phosphate in the cytosol. phosphoglucosamine mutase (EC 5.4.2.10), encoded by 1316928.3.peg.1403.
- Prenol-45n teichoic acid + 45 UDPglucose ⇌ 45 H+ + Prenol-45n teichoic acid-glucose substituted + 45 UDP in the cytosol. Polyglycerol-phosphate alpha-glucosyltransferase, encoded by g.31992.CDS.3742.
- Glycerol 3-phosphate + Stearoyl-CoA (n-C18:0CoA) → 1-octadecanoyl-sn-glycerol 3-phosphate + CoA in the cytosol. Stearoyl-glycerol-3-phosphate O-acyltransferase, encoded by g.31992.CDS.4013.
- Glycerol 3-phosphate + Tetradecanoyl-CoA (n-C14:0CoA) ⇌ 1-tetradecanoyl-sn-glycerol 3-phosphate + CoA in the cytosol. Tetradecanoyl-CoA(myristoyl)-glycerol-3-phosphate O-acyltransferase, encoded by g.31992.CDS.4013.
- dTDP-4-dehydro-6-deoxy-alpha-D-glucose(2-) → dTDP-4-dehydro-6-deoxy-L-mannose(2-) in the cytosol. DTDP-4-Dehydrorhamnose 3, 5-Epimerase (EC 5.1.3.13), encoded by unknown gene.
- Myristoyllipoteichoic acid (n=24), linked, unsubstituted + 24 UDPglucose ⇌ 24 H+ + Myristoyllipoteichoic acid (n=24), linked, glucose substituted + 24 UDP in the cytosol. Myristoyl-lipoteichoic acid synthesis n=24 linked glucose substituted, encoded by g.31992.CDS.3742.
- Palmitoyllipoteichoic acid (n=24), linked, unsubstituted + 24 UDPglucose ⇌ 24 H+ + Palmitoyllipoteichoic acid (n=24), linked, glucose substituted + 24 UDP in the cytosol. Palmitoyl-lipoteichoic acid synthesis n=24 linked glucose substituted, encoded by g.31992.CDS.3742.
- Stearoyllipoteichoic acid (n=24), linked, unsubstituted + 24 UDPglucose ⇌ 24 H+ + Stearoyllipoteichoic acid (n=24), linked, glucose substituted + 24 UDP in the cytosol. Stearoyl-lipoteichoic acsd synthesis n=24 linked glucose substituted, encoded by g.31992.CDS.3742.
- Anteisopentadecanoyllipoteichoic acid (n=24), linked, unsubstituted + 24 UDPglucose ⇌ Anteisopentadecanoyllipoteichoic acid (n=24), linked, glucose substituted + 24 H+ + 24 UDP in the cytosol. Anteisopentadecanoyl-lipoteichoic acid synthesis n=24 linked glucose substituted, encoded by g.31992.CDS.3742.
- Anteisoheptadecanoyllipoteichoic acid (n=24), linked, unsubstituted + 24 UDPglucose ⇌ Anteisoheptadecanoyllipoteichoic acid (n=24), linked, glucose substituted + 24 H+ + 24 UDP in the cytosol. Anteisoheptadecanoyl-lipoteichoic acid synthesis n=24 linked glucose substituted, encoded by g.31992.CDS.3742.
- Isotetradecanoyllipoteichoic acid (n=24), linked, unsubstituted + 24 UDPglucose ⇌ 24 H+ + Isotetradecanoyllipoteichoic acid (n=24), linked, glucose substituted + 24 UDP in the cytosol. Isotetradecanoyl-lipoteichoic acid synthesis n=24 linked glucose substituted, encoded by g.31992.CDS.3742.
- Isopentadecanoyllipoteichoic acid (n=24), linked, unsubstituted + 24 UDPglucose ⇌ 24 H+ + Isopentadecanoyllipoteichoic acid (n=24), linked, glucose substituted + 24 UDP in the cytosol. Isopentadecanoyl-lipoteichoic acid synthesis n=24 linked glucose substituted, encoded by g.31992.CDS.3742.
- Isohexadecanoyllipoteichoic acid (n=24), linked, unsubstituted + 24 UDPglucose ⇌ 24 H+ + Isohexadecanoyllipoteichoic acid (n=24), linked, glucose substituted + 24 UDP in the cytosol. Isohexadecanoyl-lipoteichoic acid synthesis n=24 linked glucose substituted, encoded by g.31992.CDS.3742.
- Isoheptadecanoyllipoteichoic acid (n=24), linked, unsubstituted + 24 UDPglucose ⇌ 24 H+ + Isoheptadecanoyllipoteichoic acid (n=24), linked, glucose substituted + 24 UDP in the cytosol. Isoheptadecanoyl-lipoteichoic acid synthesis n=24 linked glucose substituted, encoded by g.31992.CDS.3742.
- Myristoyllipoteichoic acid (n=24), linked, unsubstituted + 24 UDP-N-acetyl-alpha-D-glucosamine(2-) ⇌ 24 H+ + Myristoyllipoteichoic acid (n=24), linked, N-acetyl-D-glucosamine + 24 UDP in the cytosol. myristoyl-lipoteichoic acid synthesis (n=24), linked, N-acetylglucosamine substituted, encoded by g.31992.CDS.2593.
- Palmitoyllipoteichoic acid (n=24), linked, unsubstituted + 24 UDP-N-acetyl-alpha-D-glucosamine(2-) ⇌ 24 H+ + Palmitoyllipoteichoic acid (n=24), linked, N-acetyl-D-glucosamine + 24 UDP in the cytosol. palmitoyl-lipoteichoic acid synthesis (n=24), linked, N-acetylglucosamine substituted, encoded by g.31992.CDS.2593.
- Stearoyllipoteichoic acid (n=24), linked, unsubstituted + 24 UDP-N-acetyl-alpha-D-glucosamine(2-) ⇌ 24 H+ + Stearoyllipoteichoic acid (n=24), linked, N-acetyl-D-glucosamine + 24 UDP in the cytosol. stearoyl-lipoteichoic acid synthesis (n=24), linked, N-acetylglucosamine substituted, encoded by g.31992.CDS.2593.
- Anteisopentadecanoyllipoteichoic acid (n=24), linked, unsubstituted + 24 UDP-N-acetyl-alpha-D-glucosamine(2-) ⇌ Anteisopentadecanoyllipoteichoic acid (n=24), linked, N-acetyl-D-glucosamine + 24 H+ + 24 UDP in the cytosol. anteisopentadecanoyl-lipoteichoic acid synthesis (n=24), linked, N-acetylglucosamine substituted, encoded by g.31992.CDS.2593.
- Anteisoheptadecanoyllipoteichoic acid (n=24), linked, unsubstituted + 24 UDP-N-acetyl-alpha-D-glucosamine(2-) ⇌ Anteisoheptadecanoyllipoteichoic acid (n=24), linked, N-acetyl-D-glucosamine + 24 H+ + 24 UDP in the cytosol. anteisoheptadecanoyl-lipoteichoic acid synthesis (n=24), linked, N-acetylglucosamine substituted, encoded by g.31992.CDS.2593.
- Isotetradecanoyllipoteichoic acid (n=24), linked, unsubstituted + 24 UDP-N-acetyl-alpha-D-glucosamine(2-) ⇌ 24 H+ + Isotetradecanoyllipoteichoic acid (n=24), linked, N-acetyl-D-glucosamine + 24 UDP in the cytosol. isotetradecanoyl-lipoteichoic acid synthesis (n=24), linked, N-acetylglucosamine substituted, encoded by g.31992.CDS.2593.
- Isopentadecanoyllipoteichoic acid (n=24), linked, unsubstituted + 24 UDP-N-acetyl-alpha-D-glucosamine(2-) ⇌ 24 H+ + Isopentadecanoyllipoteichoic acid (n=24), linked, N-acetyl-D-glucosamine + 24 UDP in the cytosol. isopentadecanoyl-lipoteichoic acid synthesis (n=24), linked, N-acetylglucosamine substituted, encoded by g.31992.CDS.2593.
- Isohexadecanoyllipoteichoic acid (n=24), linked, unsubstituted + 24 UDP-N-acetyl-alpha-D-glucosamine(2-) ⇌ 24 H+ + Isohexadecanoyllipoteichoic acid (n=24), linked, N-acetyl-D-glucosamine + 24 UDP in the cytosol. isohexadecanoyl-lipoteichoic acid synthesis (n=24), linked, N-acetylglucosamine substituted, encoded by g.31992.CDS.2593.
- Isoheptadecanoyllipoteichoic acid (n=24), linked, unsubstituted + 24 UDP-N-acetyl-alpha-D-glucosamine(2-) ⇌ 24 H+ + Isoheptadecanoyllipoteichoic acid (n=24), linked, N-acetyl-D-glucosamine + 24 UDP in the cytosol. isoheptadecanoyl-lipoteichoic acid synthesis (n=24), linked, N-acetylglucosamine substituted, encoded by g.31992.CDS.2593.
- H+ + NADPH + UDP-N-acetyl-3-O-(1-carboxyvinyl)-D-glucosamine → NADP+ + UDP-N-acetylmuramate in the cytosol. UDP-N-acetylenolpyruvoylglucosamine reductase (EC 1.3.1.98), encoded by g.31992.CDS.2995.
- L-alanine + ATP + UDP-N-acetylmuramate → ADP + H+ + phosphate + UDP-N-acetylmuramoyl-L-alanine in the cytosol. UDP-N-acetylmuramoyl-L-alanine synthetase (EC 6.3.2.8), encoded by g.31992.CDS.3933.
- ATP + D-Glutamate + UDP-N-acetylmuramoyl-L-alanine → ADP + H+ + phosphate + UDP-N-acetylmuramoyl-L-alanyl-D-glutamate in the cytosol. UDP-N-acetylmuramoyl-L-alanyl-D-glutamate synthetase (EC 6.3.2.9), encoded by g.31992.CDS.3355.
- meso-2,6-Diaminoheptanedioate + ATP + UDP-N-acetylmuramoyl-L-alanyl-D-glutamate → ADP + H+ + phosphate + UDP-N-acetylmuramoyl-L-alanyl-D-gamma-glutamyl-meso-2,6-diaminopimelate in the cytosol. UDP-N-acetylmuramoyl-L-alanyl-D-glutamyl-meso-2,6-diaminopimelate synthetase (EC 6.3.2.13), encoded by g.31992.CDS.3491 or g.31992.CDS.4016.
- D-Alanyl-D-alanine + ATP + UDP-N-acetylmuramoyl-L-alanyl-D-gamma-glutamyl-meso-2,6-diaminopimelate → ADP + H+ + phosphate + UDP-N-acetylmuramoyl-L-alanyl-D-glutamyl-meso-2,6-diaminopimeloyl-D-alanyl-D-alanine in the cytosol. UDP-N-acetylmuramoyl-L-alanyl-D-glutamyl-meso-2,6-diaminopimeloyl-D-alanyl-D-alanine synthetase (EC 6.3.2.10), encoded by g.31992.CDS.3853 or g.31992.CDS.4083.
- Undecaprenyl phosphate + UDP-N-acetylmuramoyl-L-alanyl-D-glutamyl-meso-2,6-diaminopimeloyl-D-alanyl-D-alanine → Undecaprenyl-diphospho-N-acetylmuramoyl-L-alanyl-D-glutamyl-meso-2,6-diaminopimeloyl-D-alanyl-D-alanine + UMP in the cytosol. phospho-N-acetylmuramoyl-pentapeptide-transferase (meso-2,6-diaminopimelate) (EC 2.7.8.13), encoded by g.31992.CDS.3054.
- UDP-N-acetyl-alpha-D-glucosamine(2-) + Undecaprenyl-diphospho-N-acetylmuramoyl-L-alanyl-D-glutamyl-meso-2,6-diaminopimeloyl-D-alanyl-D-alanine → H+ + Undecaprenyl-diphospho-N-acetylmuramoyl-(N-acetylglucosamine)-L-ala-D-glu-meso-2,6-diaminopimeloyl-D-ala-D-ala + UDP in the cytosol. UDP-N-acetylglucosamine-N-acetylmuramyl-(pentapeptide)pyrophosphoryl-undecaprenol N-acetylglucosamine transferase (EC 2.4.1.227), encoded by g.31992.CDS.3574.
- ATP + Ammonium + Undecaprenyl-diphospho-N-acetylmuramoyl-(N-acetylglucosamine)-L-ala-D-glu-meso-2,6-diaminopimeloyl-D-ala-D-ala → ADP + H+ + phosphate + Undecaprenyl-diphospho-N-acetylmuramoyl-(N-acetylglucosamine)-L-alanyl-D-glutaminyl-meso-2,6-diaminopimeloyl-D-alanyl-D-alanine in the cytosol. glutamine synthetase (uaagmda) (EC 6.3.1.2), encoded by g.31992.CDS.490 or g.31992.CDS.445 or g.31992.CDS.3244.
- Peptidoglycan polymer (n-1 subunits) + H+ + Undecaprenyl-diphospho-N-acetylmuramoyl-(N-acetylglucosamine)-L-ala-D-glu-meso-2,6-diaminopimeloyl-D-ala-D-ala → Peptidoglycan polymer (n subunits) + CO2 + Undecaprenyl diphosphate in the cytosol. Peptidoglycan subunit synthesis, encoded by g.31992.CDS.4546 or g.31992.CDS.3557 or g.31992.CDS.4079.
- H2O + Undecaprenyl diphosphate → H+ + phosphate + Undecaprenyl phosphate in the cytosol. undecaprenyl-diphosphatase, encoded by g.31992.CDS.685.
- UDP-N-acetyl-alpha-D-glucosamine(2-) + Undecaprenyl phosphate → UMP + Undecaprenyl diphospho N-acetyl-glucosamine in the cytosol. UDP-N-acetylglucosamine:undecaprenylphosphate N-acetylglucosamine -1-phosphate transferase, encoded by g.31992.CDS.2593.
- UDP-N-acetylmuramoyl-L-alanyl-gamma-D-glutamyl-L-lysyl-D-alanyl-D-alanine + Undecaprenyl phosphate → Undecaprenyl-diphospho-N-acetylmuramoyl-L-alanyl-gamma-D-glutamyl-L-lysyl-D-alanyl-D-alanine + UMP in the cytosol. phospho-N-acetylmuramoyl-pentapeptide-transferase (gamma-glutamate) (EC 2.7.8.13), encoded by g.31992.CDS.3054.
- Undecaprenyl-diphospho-N-acetylmuramoyl-L-alanyl-gamma-D-glutamyl-L-lysyl-D-alanyl-D-alanine + UDP-N-acetyl-alpha-D-glucosamine(2-) → H+ + Undecaprenyl-diphospho-N-acetylmuramoyl-(N-acetylglucosamine)-L-alanyl-gamma-D-glutamyl-L-lysyl-D-alanyl-D-alanine + UDP in the cytosol. UDP-N-acetylglucosamine-N-acetylmuramyl-(pentapeptide)pyrophosphoryl-undecaprenol N-acetylglucosamine transferase (EC 2.4.1.227), encoded by g.31992.CDS.3574.
- ATP + Ammonium + Undecaprenyl-diphospho-N-acetylmuramoyl-(N-acetylglucosamine)-L-alanyl-gamma-D-glutamyl-L-lysyl-D-alanyl-D-alanine → ADP + H+ + phosphate + Undecaprenyl-diphospho-N-acetylmuramoyl-(N-acetylglucosamine)-L-alanyl-D-isoglutaminyl-L-lysyl-D-alanyl-D-alanine in the cytosol. glutamine synthetase (uaaGgla) (EC 6.3.1.2, 6.3.5.-), encoded by g.31992.CDS.3244 or g.31992.CDS.445 or g.31992.CDS.490.
- Farnesyl diphosphate + 8 Isopentenyl diphosphate → 8 Diphosphate + Undecaprenyl diphosphate in the cytosol. Undecaprenyl diphosphate synthase (EC 2.5.1, 2.5.1.31, 2.5.1.), encoded by unknown gene.